Carbon metabolism - Mycolicibacterium crocinum
KEGG pathway mcro01200
Organism: Mycolicibacterium crocinum (Prokaryotes > Bacteria > Actinomycetota > Mycolicibacterium)
The steps and any description are KEGG's general ones. This genome's genes are matched to them by orthology.
Class: Pathway map

Carbon metabolism is the most basic aspect of life. This map presents an overall view of central carbon metabolism, where the number of carbons is shown for each compound denoted by a circle, excluding a cofactor (CoA, CoM, THF, or THMPT) that is replaced by an asterisk. The map contains carbon utilization pathways of glycolysis (map00010), pentose phosphate pathway (map00030), and citrate cycle (map00020), and six known carbon fixation pathways (map00710 and map00720) as well as some pathways of methane metabolism (map00680). The six carbon fixation pathways are: (1) reductive pentose phosphate cycle (Calvin cycle) in plants and cyanobacteria that perform oxygenic photosynthesis, (2) reductive citrate cycle in photosynthetic green sulfur bacteria and some chemolithoautotrophs, (3) 3-hydroxypropionate bi-cycle in photosynthetic green nonsulfur bacteria, two variants of 4-hydroxybutyrate pathways in Crenarchaeota called (4) hydroxypropionate-hydroxybutyrate cycle and (5) dicarboxylate-hydroxybutyrate cycle, and (6) reductive acetyl-CoA pathway in methanogenic bacteria.

Reductive pentose phosphate cycle (Calvin cycle) (module M00165, complete in this genome)
Step 1: CO2 + D-Ribulose 1,5-bisphosphate => 3-Phospho-D-glycerate. D-Ribulose 1,5-bisphosphate + CO2 + H2O <=> 2 3-Phospho-D-glycerate (R00024, EC 4.1.1.39). Catalysed by ribulose-bisphosphate carboxylase large chain: MI149_09350; ribulose-bisphosphate carboxylase small chain: MI149_09345.
Step 2: 3-Phospho-D-glycerate <=> 3-Phospho-D-glyceroyl phosphate. ATP + 3-Phospho-D-glycerate <=> ADP + 3-Phospho-D-glyceroyl phosphate (R01512, EC 2.7.2.3). Catalysed by phosphoglycerate kinase: MI149_14030.
Step 3: 3-Phospho-D-glyceroyl phosphate <=> D-Glyceraldehyde 3-phosphate. D-Glyceraldehyde 3-phosphate + Orthophosphate + NAD+ <=> 3-Phospho-D-glyceroyl phosphate + NADH + H+ (R01061, EC 1.2.1.12). Catalysed by glyceraldehyde 3-phosphate dehydrogenase (phosphorylating): gap (MI149_10845), gap (MI149_14025).
Step 4: D-Glyceraldehyde 3-phosphate <=> Glycerone phosphate (R01015, EC 5.3.1.1). Catalysed by triosephosphate isomerase (TIM): tpiA (MI149_14035).
Step 5: D-Glyceraldehyde 3-phosphate + Glycerone phosphate <=> D-Fructose 1,6-bisphosphate. D-Fructose 1,6-bisphosphate <=> Glycerone phosphate + D-Glyceraldehyde 3-phosphate (R01068, EC 4.1.2.13). Catalysed by fructose-bisphosphate aldolase, class I: MI149_07525, MI149_09355; fructose-bisphosphate aldolase, class II: fbaA (MI149_03270), MI149_15325.
Step 6: D-Fructose 1,6-bisphosphate => D-Fructose 6-phosphate. D-Fructose 1,6-bisphosphate + H2O <=> D-Fructose 6-phosphate + Orthophosphate (R00762, EC 3.1.3.11). Catalysed by fructose-1,6-bisphosphatase I / sedoheptulose-1,7-bisphosphatase: MI149_10740; fructose-1,6-bisphosphatase II: glpX (MI149_06670).
Step 7: D-Fructose 6-phosphate + D-Glyceraldehyde 3-phosphate <=> D-Erythrose 4-phosphate + D-Xylulose 5-phosphate (R01067, EC 2.2.1.1). Catalysed by transketolase: tkt (MI149_09375), tkt (MI149_14090).
Step 8: D-Erythrose 4-phosphate + Glycerone phosphate => Sedoheptulose 1,7-bisphosphate. Sedoheptulose 1,7-bisphosphate <=> Glycerone phosphate + D-Erythrose 4-phosphate (R01829, EC 4.1.2.13). Catalysed by fructose-bisphosphate aldolase, class I: MI149_07525, MI149_09355; fructose-bisphosphate aldolase, class II: fbaA, MI149_15325.
Step 9: From the product of step 7: D-Erythrose 4-phosphate + D-Fructose 6-phosphate <=> Sedoheptulose 7-phosphate + D-Glyceraldehyde 3-phosphate. Sedoheptulose 7-phosphate + D-Glyceraldehyde 3-phosphate <=> D-Erythrose 4-phosphate + D-Fructose 6-phosphate (R08575, EC 2.2.1.2). Catalysed by transaldolase: tal (MI149_14085).
Step 10: From the product of step 8: Sedoheptulose 1,7-bisphosphate => Sedoheptulose 7-phosphate. Sedoheptulose 1,7-bisphosphate + H2O <=> Sedoheptulose 7-phosphate + Orthophosphate (R01845, EC 3.1.3.11, 3.1.3.37). Catalysed by fructose-1,6-bisphosphatase I / sedoheptulose-1,7-bisphosphatase: MI149_10740.
Step 11: Sedoheptulose 7-phosphate + D-Glyceraldehyde 3-phosphate <=> D-Ribose 5-phosphate + D-Xylulose 5-phosphate (R01641, EC 2.2.1.1). Catalysed by transketolase: tkt.
Step 12: D-Ribose 5-phosphate <=> D-Ribulose 5-phosphate (R01056, EC 5.3.1.6). Catalysed by ribose 5-phosphate isomerase B: MI149_20765.
Step 13: From the product of step 11: D-Xylulose 5-phosphate <=> D-Ribulose 5-phosphate. D-Ribulose 5-phosphate <=> D-Xylulose 5-phosphate (R01529, EC 5.1.3.1). Catalysed by ribulose-phosphate 3-epimerase: rpe (MI149_09370), rpe (MI149_13915).
Step 14: D-Ribulose 5-phosphate => D-Ribulose 1,5-bisphosphate. ATP + D-Ribulose 5-phosphate <=> ADP + D-Ribulose 1,5-bisphosphate (R01523, EC 2.7.1.19). Catalysed by phosphoribulokinase: MI149_09380, MI149_10735.

Pentose phosphate pathway (Pentose phosphate cycle) (module M00004, complete in this genome)
Step 1: beta-D-Glucose 6-phosphate => D-Glucono-1,5-lactone 6-phosphate. beta-D-Glucose 6-phosphate + NADP+ <=> D-Glucono-1,5-lactone 6-phosphate + NADPH + H+ (R02736, EC 1.1.1.363, 1.1.1.49). Catalysed by glucose-6-phosphate 1-dehydrogenase: zwf (MI149_14080), zwf (MI149_18560). Alternatively: beta-D-Glucose 6-phosphate + NAD+ <=> D-Glucono-1,5-lactone 6-phosphate + NADH + H+ (R10907, EC 1.1.1.363). Catalysed by glucose-6-phosphate 1-dehydrogenase: zwf.
Step 2: D-Glucono-1,5-lactone 6-phosphate => 6-Phospho-D-gluconate. D-Glucono-1,5-lactone 6-phosphate + H2O <=> 6-Phospho-D-gluconate (R02035, EC 3.1.1.31). Catalysed by 6-phosphogluconolactonase: pgl (MI149_14070).
Step 3: 6-Phospho-D-gluconate => D-Ribulose 5-phosphate. 6-Phospho-D-gluconate + NADP+ <=> D-Ribulose 5-phosphate + CO2 + NADPH + H+ (R01528, EC 1.1.1.44). Catalysed by 6-phosphogluconate dehydrogenase: gnd (MI149_00015), gndA (MI149_17045), gnd (MI149_18555). Alternatively: 6-Phospho-D-gluconate + NAD+ <=> D-Ribulose 5-phosphate + CO2 + NADH + H+ (R10221, EC 1.1.1.343). Catalysed by 6-phosphogluconate dehydrogenase: gnd, gndA.
Step 4: D-Ribulose 5-phosphate <=> D-Xylulose 5-phosphate. Reaction R01529 (rpe), as in step 13 of module M00165.
Step 5: From the product of step 3: D-Ribulose 5-phosphate <=> D-Ribose 5-phosphate. Reaction R01056 (MI149_20765), as in step 12 of module M00165.
Step 6: D-Ribose 5-phosphate + D-Xylulose 5-phosphate <=> Sedoheptulose 7-phosphate + D-Glyceraldehyde 3-phosphate. Reaction R01641 (tkt), as in step 11 of module M00165.
Step 7: Sedoheptulose 7-phosphate + D-Glyceraldehyde 3-phosphate <=> D-Erythrose 4-phosphate + D-Fructose 6-phosphate. Reaction R08575 (tal), as in step 9 of module M00165.
Step 8: D-Erythrose 4-phosphate + D-Xylulose 5-phosphate <=> D-Fructose 6-phosphate + D-Glyceraldehyde 3-phosphate. Reaction R01067 (tkt), as in step 7 of module M00165.
Step 9: D-Fructose 6-phosphate <=> alpha-D-Glucose 6-phosphate. alpha-D-Glucose 6-phosphate <=> D-Fructose 6-phosphate (R13199, EC 5.3.1.9). Catalysed by glucose-6-phosphate isomerase: pgi (MI149_24220).
Step 10: alpha-D-Glucose 6-phosphate <=> beta-D-Glucose 6-phosphate (R02739, EC 5.3.1.9). Catalysed by glucose-6-phosphate isomerase: pgi.

Glycolysis (Embden-Meyerhof pathway), glucose => pyruvate (module M00001, complete in this genome)
Step 1: alpha-D-Glucose => alpha-D-Glucose 6-phosphate. ATP + alpha-D-Glucose <=> ADP + alpha-D-Glucose 6-phosphate (R01786, EC 2.7.1.2). Catalysed by glucokinase: MI149_05615. Alternatively: Polyphosphate + alpha-D-Glucose <=> Polyphosphate + alpha-D-Glucose 6-phosphate (R02189, EC 2.7.1.63). Catalysed by polyphosphate glucokinase: MI149_12445.
Step 2: alpha-D-Glucose 6-phosphate <=> D-Fructose 6-phosphate. Reaction R13199 (pgi), as in step 9 of module M00004.
Step 3: D-Fructose 6-phosphate => D-Fructose 1,6-bisphosphate. ATP + D-Fructose 6-phosphate <=> ADP + D-Fructose 1,6-bisphosphate (R00756, EC 2.7.1.11). Catalysed by 6-phosphofructokinase 2: MI149_12720; ATP-dependent phosphofructokinase / diphosphate-dependent phosphofructokinase: MI149_09410.
Step 4: D-Fructose 1,6-bisphosphate <=> Glycerone phosphate + D-Glyceraldehyde 3-phosphate. Reaction R01068 (MI149_07525, MI149_09355, fbaA, MI149_15325), as in step 5 of module M00165.
Step 5: Glycerone phosphate <=> D-Glyceraldehyde 3-phosphate. Reaction R01015 (tpiA), as in step 4 of module M00165.
Step 6: D-Glyceraldehyde 3-phosphate <=> 3-Phospho-D-glyceroyl phosphate. Reaction R01061 (gap), as in step 3 of module M00165.
Step 7: 3-Phospho-D-glyceroyl phosphate <=> 3-Phospho-D-glycerate. Reaction R01512 (MI149_14030), as in step 2 of module M00165.
Step 8: 3-Phospho-D-glycerate <=> 2-Phospho-D-glycerate. 2-Phospho-D-glycerate <=> 3-Phospho-D-glycerate (R01518, EC 5.4.2.11). Catalysed by 2,3-bisphosphoglycerate-dependent phosphoglycerate mutase: MI149_04190.
Step 9: 2-Phospho-D-glycerate <=> Phosphoenolpyruvate. 2-Phospho-D-glycerate <=> Phosphoenolpyruvate + H2O (R00658, EC 4.2.1.11). Catalysed by enolase 1/2/3: eno (MI149_23540).
Step 10: Phosphoenolpyruvate => Pyruvate. ATP + Pyruvate <=> ADP + Phosphoenolpyruvate (R00200, EC 2.7.1.40). Catalysed by pyruvate kinase: pyk (MI149_18455), MI149_18740.

Citrate cycle (TCA cycle, Krebs cycle) (module M00009, complete in this genome)
Step 1: Acetyl-CoA + Oxaloacetate <=> Citrate. Citrate + CoA <=> Acetyl-CoA + H2O + Oxaloacetate (R00351, EC 2.3.3.1). Catalysed by citrate synthase: MI149_24685, MI149_24710.
Step 2: Citrate => Isocitrate. Citrate <=> cis-Aconitate + H2O (R01325, EC 4.2.1.3). Catalysed by aconitate hydratase: acnA (MI149_14205). Then: Isocitrate <=> cis-Aconitate + H2O (R01900, EC 4.2.1.3). Catalysed by aconitate hydratase: acnA. Alternatively: Citrate <=> Isocitrate (R01324, EC 4.2.1.3). Catalysed by aconitate hydratase: acnA.
Step 3: Isocitrate => 2-Oxoglutarate. Isocitrate + NADP+ <=> Oxalosuccinate + NADPH + H+ (R01899, EC 1.1.1.42). Catalysed by isocitrate dehydrogenase: MI149_07740. Then: Oxalosuccinate <=> 2-Oxoglutarate + CO2 (R00268, EC 1.1.1.42). Catalysed by isocitrate dehydrogenase: MI149_07740. Alternatively: Isocitrate + NADP+ <=> 2-Oxoglutarate + CO2 + NADPH + H+ (R00267, EC 1.1.1.42). Catalysed by isocitrate dehydrogenase: MI149_07740.
Step 4: 2-Oxoglutarate + Enzyme N6-(lipoyl)lysine => [Dihydrolipoyllysine-residue succinyltransferase] S-succinyldihydrolipoyllysine. 2-Oxoglutarate + Thiamin diphosphate <=> 3-Carboxy-1-hydroxypropyl-ThPP + CO2 (R00621, EC 1.2.4.2). Catalysed by multifunctional 2-oxoglutarate metabolism enzyme: MI149_22970. Then: 3-Carboxy-1-hydroxypropyl-ThPP + Enzyme N6-(lipoyl)lysine <=> [Dihydrolipoyllysine-residue succinyltransferase] S-succinyldihydrolipoyllysine + Thiamin diphosphate (R03316, EC 1.2.4.2). Catalysed by multifunctional 2-oxoglutarate metabolism enzyme: MI149_22970. Alternatively: 2-Oxoglutarate + Enzyme N6-(lipoyl)lysine <=> [Dihydrolipoyllysine-residue succinyltransferase] S-succinyldihydrolipoyllysine + CO2 (R01700, EC 1.2.4.2). Catalysed by multifunctional 2-oxoglutarate metabolism enzyme: MI149_22970.
Step 5: [Dihydrolipoyllysine-residue succinyltransferase] S-succinyldihydrolipoyllysine => Succinyl-CoA + Enzyme N6-(dihydrolipoyl)lysine. Succinyl-CoA + Enzyme N6-(dihydrolipoyl)lysine <=> CoA + [Dihydrolipoyllysine-residue succinyltransferase] S-succinyldihydrolipoyllysine (R02570, EC 2.3.1.61). Catalysed by multifunctional 2-oxoglutarate metabolism enzyme: MI149_22970.
Step 6: Enzyme N6-(dihydrolipoyl)lysine => Enzyme N6-(lipoyl)lysine. Enzyme N6-(dihydrolipoyl)lysine + NAD+ <=> Enzyme N6-(lipoyl)lysine + NADH + H+ (R07618, EC 1.8.1.4). Catalysed by dihydrolipoyl dehydrogenase: lpdA (MI149_04040).
- Alternative to steps 4-5: 2-Oxoglutarate <=> Succinyl-CoA. 2 Reduced ferredoxin + Succinyl-CoA + CO2 + 2 H+ <=> 2 Oxidized ferredoxin + 2-Oxoglutarate + CoA (R01197, EC 1.2.7.11, 1.2.7.3). Catalysed by 2-oxoglutarate/2-oxoacid ferredoxin oxidoreductase subunit alpha: MI149_20500; 2-oxoglutarate/2-oxoacid ferredoxin oxidoreductase subunit beta: MI149_20495.
Step 7: Succinyl-CoA <=> Succinate. ATP + Succinate + CoA <=> ADP + Orthophosphate + Succinyl-CoA (R00405, EC 6.2.1.5). Catalysed by succinyl-CoA synthetase alpha subunit: sucD (MI149_24125); succinyl-CoA synthetase beta subunit: sucC (MI149_24130).
Step 8: Succinate <=> Fumarate. Quinone + Succinate <=> Hydroquinone + Fumarate (R02164, EC 1.3.5.1). Catalysed by succinate dehydrogenase flavoprotein subunit: MI149_00670, MI149_02255, sdhA (MI149_07860); succinate dehydrogenase iron-sulfur subunit: MI149_02250, MI149_07855; succinate dehydrogenase cytochrome b subunit: sdhC (MI149_07870); succinate dehydrogenase membrane anchor subunit: MI149_07865.
Step 9: Fumarate <=> (S)-Malate. (S)-Malate <=> Fumarate + H2O (R01082, EC 4.2.1.2). Catalysed by fumarate hydratase, class II: MI149_06665.
Step 10: (S)-Malate => Oxaloacetate. (S)-Malate + Quinone <=> Oxaloacetate + Hydroquinone (R00361, EC 1.1.5.4). Catalysed by malate dehydrogenase (quinone): mqo (MI149_11780).

Glycine cleavage system (module M00621, complete in this genome)
Step 1: Glycine + Lipoylprotein <=> [Protein]-S8-aminomethyldihydrolipoyllysine + CO2 (R03425, EC 1.4.4.2). Catalysed by glycine cleavage system P protein (glycine dehydrogenase): gcvP (MI149_17090).
Step 2: [Protein]-S8-aminomethyldihydrolipoyllysine + Tetrahydrofolate <=> Dihydrolipoylprotein + 5,10-Methylenetetrahydrofolate + Ammonia (R04125, EC 2.1.2.10). Catalysed by glycine cleavage system T protein (aminomethyltransferase): gcvT (MI149_19070).
Step 3: Dihydrolipoylprotein => Lipoylprotein. Dihydrolipoylprotein + NAD+ <=> Lipoylprotein + NADH + H+ (R03815, EC 1.8.1.4). Catalysed by dihydrolipoyl dehydrogenase: lpdA.
Step 4: From the substrate of step 2: Glycine + Tetrahydrofolate => Ammonia + 5,10-Methylenetetrahydrofolate. Glycine + Tetrahydrofolate + NAD+ <=> 5,10-Methylenetetrahydrofolate + Ammonia + CO2 + NADH + H+ (R01221, EC 1.4.1.27). Catalysed by glycine cleavage system P protein (glycine dehydrogenase): gcvP; dihydrolipoyl dehydrogenase: lpdA; glycine cleavage system T protein (aminomethyltransferase): gcvT; glycine cleavage system H protein: gcvH (MI149_17115).

Serine biosynthesis, glycerate-3P => serine (module M00020, complete in this genome)
Step 1: 3-Phospho-D-glycerate => 3-Phosphonooxypyruvate. 3-Phospho-D-glycerate + NAD+ <=> 3-Phosphonooxypyruvate + NADH + H+ (R01513, EC 1.1.1.95). Catalysed by D-3-phosphoglycerate dehydrogenase / 2-oxoglutarate reductase: serA (MI149_10940).
Step 2: 3-Phosphonooxypyruvate => O-Phospho-L-serine. O-Phospho-L-serine + 2-Oxoglutarate <=> 3-Phosphonooxypyruvate + L-Glutamate (R04173, EC 2.6.1.52). Catalysed by phosphoserine aminotransferase: serC (MI149_24740).
Step 3: O-Phospho-L-serine => L-Serine. O-Phospho-L-serine + H2O <=> L-Serine + Orthophosphate (R00582, EC 3.1.3.3). Catalysed by phosphoserine phosphatase: serB (MI149_09570).

Propanoyl-CoA metabolism, propanoyl-CoA => succinyl-CoA (module M00741, complete in this genome)
Step 1: Propanoyl-CoA => (S)-Methylmalonyl-CoA. ATP + Propanoyl-CoA + HCO3- <=> ADP + Orthophosphate + (S)-Methylmalonyl-CoA (R01859, EC 6.4.1.3). Catalysed by acetyl-CoA/propionyl-CoA/long-chain acyl-CoA carboxylase, biotin carboxylase, biotin carboxyl carrier protein: MI149_08220; acetyl-CoA/propionyl-CoA carboxylase carboxyl transferase subunit: MI149_19460; propionyl-CoA/long-chain acyl-CoA carboxylase carboxyl transferase subunit: MI149_08250; acyl-CoA carboxylase epsilon subunit: MI149_08245.
Step 2: (S)-Methylmalonyl-CoA => (R)-Methylmalonyl-CoA. (R)-Methylmalonyl-CoA <=> (S)-Methylmalonyl-CoA (R02765, EC 5.1.99.1). Catalysed by methylmalonyl-CoA/ethylmalonyl-CoA epimerase: mce (MI149_22230).
Step 3: (R)-Methylmalonyl-CoA <=> Succinyl-CoA (R00833, EC 5.4.99.2). Catalysed by methylmalonyl-CoA mutase: mutA (MI149_14280), scpA (MI149_14285); methylmalonyl-CoA mutase, N-terminal domain: MI149_21995; methylmalonyl-CoA mutase, C-terminal domain: MI149_21990.

Cysteine biosynthesis, serine => cysteine (module M00021, complete in this genome)
Step 1: L-Serine => O-Acetyl-L-serine. L-Serine + Acetyl-CoA <=> O-Acetyl-L-serine + CoA (R00586, EC 2.3.1.30). Catalysed by serine O-acetyltransferase: cysE (MI149_27815).
Step 2: O-Acetyl-L-serine + Hydrogen sulfide => L-Cysteine. O-Acetyl-L-serine + Hydrogen sulfide <=> L-Cysteine + Acetate (R00897, EC 2.5.1.47). Catalysed by cysteine synthase: MI149_07660, MI149_26950, cysK (MI149_27810).

Phosphate acetyltransferase-acetate kinase pathway, acetyl-CoA => acetate (module M00579, complete in this genome)
Step 1: Acetyl-CoA <=> Acetyl phosphate. Acetyl-CoA + Orthophosphate <=> CoA + Acetyl phosphate (R00230, EC 2.3.1.8). Catalysed by phosphate acetyltransferase: pta (MI149_03500).
Step 2: Acetyl phosphate <=> Acetate. ATP + Acetate <=> ADP + Acetyl phosphate (R00315, EC 2.7.2.1). Catalysed by acetate kinase: MI149_03545.

Reductive citrate cycle (Arnon-Buchanan cycle) (module M00173, partly present)
Step 1: Acetyl-CoA <=> Pyruvate. 2 Reduced ferredoxin + Acetyl-CoA + CO2 + 2 H+ <=> 2 Oxidized ferredoxin + Pyruvate + CoA (R01196, EC 1.2.7.11). Catalysed by 2-oxoglutarate/2-oxoacid ferredoxin oxidoreductase subunit alpha: MI149_20500; 2-oxoglutarate/2-oxoacid ferredoxin oxidoreductase subunit beta: MI149_20495.
Step 2: Pyruvate => Phosphoenolpyruvate. ATP + Pyruvate + H2O <=> AMP + Phosphoenolpyruvate + Orthophosphate (R00199, EC 2.7.9.2). Catalysed by pyruvate, water dikinase: ppsA (MI149_12700).
Step 3: Phosphoenolpyruvate => Oxaloacetate. Orthophosphate + Oxaloacetate <=> H2O + Phosphoenolpyruvate + CO2 (R00345, EC 4.1.1.31). Catalysed by phosphoenolpyruvate carboxylase: ppc (MI149_14050).
- Alternative to steps 2-3: Pyruvate => Oxaloacetate. ATP + Pyruvate + HCO3- <=> ADP + Orthophosphate + Oxaloacetate (R00344, EC 6.4.1.1). Catalysed by pyruvate carboxylase: MI149_11115.
Step 4: Oxaloacetate <=> (S)-Malate. Reaction R00342. No gene is listed for this step.
Step 5: (S)-Malate <=> Fumarate. Reaction R01082 (MI149_06665), as in step 9 of module M00009.
Step 6: Fumarate <=> Succinate. Reaction R02164 (MI149_00670, MI149_02255, sdhA, MI149_02250, MI149_07855, sdhC, MI149_07865), as in step 8 of module M00009.
Step 7: Succinate <=> Succinyl-CoA. Reaction R00405 (sucD, sucC), as in step 7 of module M00009.
Step 8: Succinyl-CoA <=> 2-Oxoglutarate. Reaction R01197 (MI149_20500, MI149_20495), as in the alternative to steps 4-5 of module M00009.
Step 9: 2-Oxoglutarate <=> Isocitrate. Reaction R00267 (MI149_07740), as in step 3 of module M00009.
Step 10: Isocitrate => cis-Aconitate. Reaction R01900 (acnA), as in step 2 of module M00009.
Step 11: cis-Aconitate => Citrate. Reaction R01325 (acnA), as in step 2 of module M00009.
Step 12: Citrate => (3S)-Citryl-CoA. Reaction R01322. No gene is listed for this step.
Step 13: (3S)-Citryl-CoA => Oxaloacetate + Acetyl-CoA. Reaction R00354. No gene is listed for this step.

Glyoxylate cycle (module M00012, partly present)
Step 1: Acetyl-CoA + Oxaloacetate <=> Citrate. Reaction R00351 (MI149_24685, MI149_24710), as in step 1 of module M00009.
Step 2: Citrate => cis-Aconitate. Reaction R01325 (acnA), as in step 2 of module M00009.
Step 3: cis-Aconitate => Isocitrate. Reaction R01900 (acnA), as in step 2 of module M00009.
Step 4: Isocitrate => Glyoxylate. Isocitrate <=> Succinate + Glyoxylate (R00479, EC 4.1.3.1). Catalysed by isocitrate/methylisocitrate lyase: aceA (MI149_04065), aceA (MI149_17520).
Step 5: Acetyl-CoA + Glyoxylate <=> (S)-Malate. (S)-Malate + CoA <=> Acetyl-CoA + H2O + Glyoxylate (R00472, EC 2.3.3.9). Catalysed by malate synthase: MI149_17075.
Step 6: (S)-Malate <=> Oxaloacetate. Reaction R00342. No gene is listed for this step.

Further reactions
- Acetyl-CoA => Malonyl-CoA. ATP + Acetyl-CoA + HCO3- <=> ADP + Orthophosphate + Malonyl-CoA (R00742, EC 6.4.1.2). Catalysed by acetyl-CoA carboxylase biotin carboxyl carrier protein: MI149_08670; acetyl-CoA/propionyl-CoA/long-chain acyl-CoA carboxylase, biotin carboxylase, biotin carboxyl carrier protein: MI149_08220; acetyl-CoA/propionyl-CoA carboxylase carboxyl transferase subunit: MI149_19460.
- 3-Hydroxypropionyl-CoA => Propenoyl-CoA. 3-Hydroxypropionyl-CoA <=> Propenoyl-CoA + H2O (R03045, EC 4.2.1.17). Catalysed by 3-hydroxyacyl-CoA dehydrogenase / enoyl-CoA hydratase / 3-hydroxybutyryl-CoA epimerase: MI149_24885.
- 2-Methylfumaryl-CoA <=> 3-Methylfumaryl-CoA (R09283, EC 5.4.1.3). Catalysed by 2-methylfumaryl-CoA isomerase: MI149_01185.
- Crotonoyl-CoA <=> (S)-3-Hydroxybutanoyl-CoA. (S)-3-Hydroxybutanoyl-CoA <=> Crotonoyl-CoA + H2O (R03026, EC 4.2.1.17). Catalysed by 3-hydroxyacyl-CoA dehydrogenase / enoyl-CoA hydratase / 3-hydroxybutyryl-CoA epimerase: MI149_24885.
- (S)-3-Hydroxybutanoyl-CoA <=> Acetoacetyl-CoA. (S)-3-Hydroxybutanoyl-CoA + NAD+ <=> Acetoacetyl-CoA + NADH + H+ (R01975, EC 1.1.1.35). Catalysed by 3-hydroxyacyl-CoA dehydrogenase / enoyl-CoA hydratase / 3-hydroxybutyryl-CoA epimerase: MI149_24885.
- Acetoacetyl-CoA <=> Acetyl-CoA. 2 Acetyl-CoA <=> CoA + Acetoacetyl-CoA (R00238, EC 2.3.1.9). Catalysed by acetyl-CoA C-acetyltransferase: MI149_02170, MI149_06525, MI149_07840, MI149_16885, MI149_21660, MI149_21745, MI149_22225, MI149_24120, MI149_24430, MI149_24890, MI149_25150, MI149_25205, MI149_26090, MI149_26225, MI149_26290.
- (2S)-Ethylmalonyl-CoA <=> (2R)-Ethylmalonyl-CoA (R09979, EC 5.1.99.1). Catalysed by methylmalonyl-CoA/ethylmalonyl-CoA epimerase: mce.
- D-Ribulose 1,5-bisphosphate => 2-Phosphoglycolate + 3-Phospho-D-glycerate. D-Ribulose 1,5-bisphosphate + Oxygen <=> 3-Phospho-D-glycerate + 2-Phosphoglycolate (R03140, EC 4.1.1.39). Catalysed by ribulose-bisphosphate carboxylase large chain: MI149_09350; ribulose-bisphosphate carboxylase small chain: MI149_09345.
- Hydrogen peroxide => Oxygen. 2 Hydrogen peroxide <=> Oxygen + 2 H2O (R00009, EC 1.11.1.6). Catalysed by catalase: MI149_13350, MI149_27220.
- Glycine => L-Serine. 5,10-Methylenetetrahydrofolate + Glycine + H2O <=> Tetrahydrofolate + L-Serine (R00945, EC 2.1.2.1). Catalysed by glycine hydroxymethyltransferase: MI149_06635.
- (S)-Malate <=> Pyruvate. (S)-Malate + NAD+ <=> Pyruvate + CO2 + NADH + H+ (R00214, EC 1.1.1.38). Catalysed by malate dehydrogenase (oxaloacetate-decarboxylating): MI149_22990.
- 5,10-Methylenetetrahydromethanopterin => 5-Methyl-5,6,7,8-tetrahydromethanopterin. 5,10-Methylenetetrahydromethanopterin + Reduced coenzyme F420 <=> 5-Methyl-5,6,7,8-tetrahydromethanopterin + Coenzyme F420 (R04464, EC 1.5.98.2). Catalysed by 5,10-methylenetetrahydromethanopterin reductase: MI149_16010.
- Acetate => Acetyl-CoA. ATP + Acetate + CoA <=> AMP + Diphosphate + Acetyl-CoA (R00235, EC 6.2.1.1). Catalysed by acetyl-CoA synthetase: acsA (MI149_12830), acs (MI149_26860).
- 10-Formyltetrahydrofolate => 5,10-Methenyltetrahydrofolate. 5,10-Methenyltetrahydrofolate + H2O <=> 10-Formyltetrahydrofolate + H+ (R01655, EC 3.5.4.9). Catalysed by methylenetetrahydrofolate dehydrogenase (NADP+) / methenyltetrahydrofolate cyclohydrolase: MI149_07705.
- 5,10-Methenyltetrahydrofolate => 5,10-Methylenetetrahydrofolate. 5,10-Methylenetetrahydrofolate + NADP+ <=> 5,10-Methenyltetrahydrofolate + NADPH (R01220, EC 1.5.1.5). Catalysed by methylenetetrahydrofolate dehydrogenase (NADP+) / methenyltetrahydrofolate cyclohydrolase: MI149_07705.
- Propanoyl-CoA => Propenoyl-CoA. Propanoyl-CoA + Oxygen <=> Propenoyl-CoA + Hydrogen peroxide (R12356, EC 1.3.3.6). Catalysed by acyl-CoA oxidase: MI149_19935.
- 3-Oxopropanoate => Acetyl-CoA. 3-Oxopropanoate + CoA + NAD+ <=> Acetyl-CoA + CO2 + NADH + H+ (R00705, EC 1.2.1.18, 1.2.1.27). Catalysed by malonate-semialdehyde dehydrogenase (acetylating) / methylmalonate-semialdehyde dehydrogenase: MI149_06115, MI149_16175.
- 3-Oxopropanoate => Acetyl-CoA. 3-Oxopropanoate + CoA + NADP+ <=> Acetyl-CoA + CO2 + NADPH + H+ (R00706, EC 1.2.1.18). Catalysed by malonate-semialdehyde dehydrogenase (acetylating) / methylmalonate-semialdehyde dehydrogenase: MI149_06115, MI149_16175.
- D-Ribose 5-phosphate <=> 5-Phospho-alpha-D-ribose 1-diphosphate. ATP + D-Ribose 5-phosphate <=> AMP + 5-Phospho-alpha-D-ribose 1-diphosphate (R01049, EC 2.7.6.1). Catalysed by ribose-phosphate pyrophosphokinase: MI149_23595.
- (Z)-But-2-ene-1,2,3-tricarboxylate <=> (2S,3R)-3-Hydroxybutane-1,2,3-tricarboxylate. (2S,3R)-3-Hydroxybutane-1,2,3-tricarboxylate <=> (Z)-But-2-ene-1,2,3-tricarboxylate + H2O (R04425, EC 4.2.1.99). Catalysed by aconitate hydratase A / 2-methylisocitrate dehydratase: acnA.
- Pyruvate => Acetyl-CoA. Pyruvate + CoA + NAD+ <=> Acetyl-CoA + CO2 + NADH + H+ (R00209, EC 1.2.1.104). Catalysed by pyruvate dehydrogenase E1 component subunit alpha: pdhA (MI149_12825); pyruvate dehydrogenase E1 component subunit beta: MI149_12820; pyruvate dehydrogenase E1 component: aceE (MI149_19430); dihydrolipoyl dehydrogenase: lpdA; pyruvate dehydrogenase E2 component (dihydrolipoyllysine-residue acetyltransferase): MI149_12815, sucB (MI149_19090).
- Butanoyl-CoA => Crotonoyl-CoA. Butanoyl-CoA + FAD <=> FADH2 + Crotonoyl-CoA (R01175, EC 1.3.3.6). Catalysed by acyl-CoA oxidase: MI149_19935.
- (S)-3-Hydroxybutanoyl-CoA <=> Acetoacetyl-CoA. (S)-3-Hydroxybutanoyl-CoA + NADP+ <=> Acetoacetyl-CoA + NADPH + H+ (R01976, EC 1.1.1.157). Catalysed by 3-hydroxybutyryl-CoA dehydrogenase: MI149_04070.
- 2-Oxoglutarate => Succinyl-CoA. 2-Oxoglutarate + CoA + NAD+ <=> Succinyl-CoA + CO2 + NADH + H+ (R08549, EC 1.2.1.105). Catalysed by dihydrolipoyl dehydrogenase: lpdA; multifunctional 2-oxoglutarate metabolism enzyme: MI149_22970.
- alpha-D-Glucose 6-phosphate <=> beta-D-Fructose 6-phosphate (R02740, EC 5.3.1.9). Catalysed by glucose-6-phosphate isomerase: pgi.
- L-Serine => Ammonia + Pyruvate. L-Serine <=> Pyruvate + Ammonia (R00220, EC 4.3.1.19). Catalysed by threonine dehydratase: ilvA (MI149_14515).
- Ammonia => Carbamoyl phosphate. ATP + Ammonia + HCO3- <=> ADP + Carbamoyl phosphate + H2O (R00150, EC 2.7.2.2). Catalysed by carbamate kinase: MI149_21120.
- Formate => CO2. Formate + NAD+ <=> H+ + CO2 + NADH (R00519, EC 1.17.1.9). Catalysed by formate dehydrogenase major subunit: MI149_12625; formate dehydrogenase iron-sulfur subunit: MI149_12630.
- D-Gluconic acid => 6-Phospho-D-gluconate. ATP + D-Gluconic acid <=> ADP + 6-Phospho-D-gluconate (R01737, EC 2.7.1.12). Catalysed by gluconokinase: MI149_15085.
- Formaldehyde => Formate. S-(Hydroxymethyl)glutathione + NAD+ <=> S-Formylglutathione + NADH + H+ (R06983, EC 1.1.1.284). Catalysed by S-(hydroxymethyl)glutathione dehydrogenase / alcohol dehydrogenase: MI149_25760.

Other genes on the map
- MI149_11615: glucose 1-dehydrogenase [K22969; EC 1.1.1.47]

Modules complete in this genome
- Serine biosynthesis, glycerate-3P => serine (M00020)
- Cysteine biosynthesis, serine => cysteine (M00021)
- Citrate cycle, first carbon oxidation, oxaloacetate => 2-oxoglutarate (M00010)
- Citrate cycle, second carbon oxidation, 2-oxoglutarate => oxaloacetate (M00011)
- Glycolysis, core module involving three-carbon compounds (M00002)
- Pentose phosphate pathway (Pentose phosphate cycle) (M00004)
- PRPP biosynthesis, ribose-5P => PRPP (M00005)
- Pentose phosphate pathway, oxidative phase, glucose-6P => ribulose-5P (M00006)
- Glycolysis (Embden-Meyerhof pathway), glucose => pyruvate (M00001)
- Pentose phosphate pathway, non-oxidative phase, fructose-6P => ribose-5P (M00007)
- Citrate cycle (TCA cycle, Krebs cycle) (M00009)
- Propanoyl-CoA metabolism, propanoyl-CoA => succinyl-CoA (M00741)
- Glycine cleavage system (M00621)
- Phosphate acetyltransferase-acetate kinase pathway, acetyl-CoA => acetate (M00579)
- Pyruvate oxidation, pyruvate => acetyl-CoA (M00307)
- Reductive pentose phosphate cycle (Calvin cycle) (M00165)
